4-hydroxyindole-3-carbonyl nitrile biosynthesis in an organism or community that the file does not name
Subsystem of metaCycRxns (SysBioChalmers/RAVEN), a genome-scale metabolic model of an organism or community that the file does not name. It holds 8 reactions.

1. CYP79B1 (RXN-12061)
   O2 + Red-NADPH-Hemoprotein-Reductases + L-Tryptophan → N2-hydroxy-L-tryptophan + Flavin + H+ + H2O

2. N-hydroxy-L-tryptophan N-monooxygenase (RXN-12062)
   N2-hydroxy-L-tryptophan + O2 + Red-NADPH-Hemoprotein-Reductases → N2,N2-dihydroxy-L-tryptophan + Flavin + H2O
   Evidence: PMID 10922360, 10681464, 12464638, 12464264

3. N,N-dihydroxy-L-tryptophan carboxy-lyase (RXN-12063)
   N2,N2-dihydroxy-L-tryptophan + H+ → CO2 + 3-Indoleacetaldoxime + H2O
   Evidence: PMID 10922360, 10681464, 12464638, 12464264

4. indol-3-ylacetaldoxime isomerase (RXN-19840)
   3-Indoleacetaldoxime ⇌ (Z)-3-indoleacetaldoxime

5. (indol-3-yl)acetaldehyde-oxime hydro-lyase (RXN-19841)
   (Z)-3-indoleacetaldoxime → 3-Indoleacetonitrile + H2O

6. RXN-19839
   3-Indoleacetonitrile + O2 + Red-NADPH-Hemoprotein-Reductases → 2-hydroxy-2-(1H-indol-3-yl)acetonitrile + Flavin + H2O

7. RXN-20042
   2-hydroxy-2-(1H-indol-3-yl)acetonitrile + O2 → 1H-indole-3-carbonyl cyanide + H2O2

8. RXN-20040, EC 1.14.14.165
   1H-indole-3-carbonyl cyanide + O2 + Red-NADPH-Hemoprotein-Reductases → 2-(4-hydroxy-1H-indol-3-yl)-2-keto-acetonitrile + Flavin + H2O